Vitamin A metabolism in Salmonella enterica subsp enterica serovar Agona str 72 A 52
Subsystem of AGORA2 Salmonella enterica subsp enterica serovar Agona str 72 A 52, a genome-scale metabolic model of Salmonella enterica subsp enterica serovar Agona str 72 A 52, version 2.01. It holds 4 reactions and 8 genes.

1. Retinol Dehydrogenase (All-Trans), EC 1.1.1.1, 1.1.1.105
   NAD+ + All-trans-Retinol <=> H+ + NADH + All-trans-Retinal  (cytosol)
   Genes: WP_000152567.1 or SA72_RS13810 or WP_000864936.1 or SA72_RS16850 or SA72_RS14730
   Rhea 21287; KEGG R02124; MetaNetX MNXR103439

2. Retinol Isomerase (11-Cis), EC 5.2.1.7
   All-trans-Retinol <=> 11-cis-retinol  (cytosol)
   Genes: WP_001216339.1
   MetaNetX MNXR104002

3. Long-Chain-Alcohol O-Fatty-Acyltransferase, EC 2.3.1.75, 2.3.1.76, 2.3.1.135
   Palmitoyl-CoA (n-C16:0CoA) + 11-cis-retinol <=> 11-Cis-Retinyl-Palmitate + CoA  (cytosol)
   Genes: SA72_RS17680 or WP_000086692.1
   KEGG R08381

4. Acyl-CoA:retinol O-acyltransferase
   Acyl coenzyme A + All-trans-Retinol <=> Retinyl Ester + CoA + H+  (cytosol)
   Genes: SA72_RS17680 or WP_000086692.1